Nucleotide Salvage Pathway in an organism or community that the file does not name
Subsystem of lane821s003036_shovill (franciscozorrilla/soil_auxo), a genome-scale metabolic model of an organism or community that the file does not name. It holds 91 reactions and 42 genes.
The model file names no subsystems; reactions are grouped by the subsystem or pathway that their identifiers have in BiGG, VMH, KEGG or MetaCyc, so a group may be only a fragment of its pathway.

- 2',3'-Cyclic UMP + H2O → 3 UMP + H+ in the periplasm. 2',3'-cyclic-nucleotide phosphodiesterase (UMP) (periplasm) (EC 3.1.4.16), encoded by contig00003_677.
- 3 UMP + H2O → Phosphate + Uridine in the periplasm. 3'-nucleotidase (UMP) (periplasm) (EC 3.1.3.6), encoded by contig00003_677.
- 2',3'-Cyclic CMP + H2O → 3 CMP + H+ in the periplasm. 2',3'-cyclic-nucleotide phosphodiesterase (CMP) (periplasm) (EC 3.1.4.16), encoded by contig00003_677.
- 3 CMP + H2O → Cytidine + Phosphate in the periplasm. 3'-nucleotidase (CMP) (periplasm) (EC 3.1.3.6), encoded by contig00003_677.
- 2',3'-Cyclic AMP + H2O → 3 AMP + H+ in the periplasm. 2',3'-cyclic-nucleotide phosphodiesterase (AMP) (periplasm) (EC 3.1.4.16), encoded by contig00003_677.
- 3 AMP + H2O → Adenosine + Phosphate in the periplasm. 3'-nucleotidase (AMP) (periplasm) (EC 3.1.3.6), encoded by contig00003_677.
- 2',3'-Cyclic GMP + H2O → Guanosine 3 phosphate + H+ in the periplasm. 2',3'-cyclic-nucleotide phosphodiesterase (GMP) (periplasm) (EC 3.1.4.16), encoded by contig00003_677.
- Guanosine 3 phosphate + H2O → Guanosine + Phosphate in the periplasm. 3'-nucleotidase (GMP) (periplasm) (EC 3.1.3.6), encoded by contig00003_677.
- Adenine + H2O + H+ → Hypoxanthine + Ammonium in the cytosol. Adenine deaminase (EC 3.5.4.2), encoded by contig00004_209.
- H2O + Hypoxanthine + NAD+ → H+ + NADH + Xanthine in the cytosol. Hypoxanthine dehydrogenase (EC 1.17.1.4), encoded by contig00002_337 or contig00002_341.
- H2O + NAD+ + Xanthine → H+ + NADH + Urate in the cytosol. Xanthine dehydrogenase (EC 1.17.1.4), encoded by contig00002_337 or contig00002_341.
- Hypoxanthine + 5-Phospho-alpha-D-ribose 1-diphosphate → IMP + Diphosphate in the cytosol. Hypoxanthine phosphoribosyltransferase (Hypoxanthine) (EC 2.4.2.8), encoded by contig00002_199.
- Deoxyinosine + Phosphate ⇌ 2-Deoxy-D-ribose 1-phosphate + Hypoxanthine in the cytosol. Purine-nucleoside phosphorylase (Deoxyinosine) (EC 2.4.2.1, 2.4.2.4), no gene assigned.
- Deoxyuridine + Phosphate ⇌ 2-Deoxy-D-ribose 1-phosphate + Uracil in the cytosol. Deoxyuridine phosphorylase (EC 2.4.2.1, 2.4.2.2, 2.4.2.3, 2.4.2.4), no gene assigned.
- Deoxyguanosine + Phosphate ⇌ 2-Deoxy-D-ribose 1-phosphate + Guanine in the cytosol. Purine-nucleoside phosphorylase (Deoxyguanosine) (EC 2.4.2.1, 2.4.2.4), no gene assigned.
- Phosphate + Thymidine ⇌ 2-Deoxy-D-ribose 1-phosphate + Thymine in the cytosol. Thymidine phosphorylase (EC 2.4.2.2, 2.4.2.4), no gene assigned.
- Guanine + 5-Phospho-alpha-D-ribose 1-diphosphate → GMP + Diphosphate in the cytosol. Guanine phosphoribosyltransferase (EC 2.4.2.22, 2.4.2.7, 2.4.2.8), encoded by contig00002_199 or contig00002_357.
- ATP + GMP ⇌ ADP + GDP in the cytosol. Guanylate kinase (GMP:ATP) (EC 2.7.4.8), no gene assigned.
- GMP + H2O → Guanosine + Phosphate in the cytosol. 5'-nucleotidase (GMP) (EC 3.1.3.5), encoded by contig00003_677.
- H+ + NADH + O2 + Uracil → NAD+ + Ureidoacrylate peracid in the cytosol. Pyrimidine oxygenase, encoded by contig00002_1025.
- H2O + Ureidoacrylate peracid → Carbamate + H+ + Peroxyaminoacrylate in the cytosol. Peroxyureidoacrylate hydrolase (EC 3.5.1.110), no gene assigned.
- Carbamate + 2 H+ → CO2 + Ammonium in the cytosol. Carbamate deaminase (EC 3.5.1.110, 4.2.1.104), spontaneous (no gene).
- NADH + Peroxyaminoacrylate → 3-Aminoacrylate + H2O + NAD+ in the cytosol. Peroxyaminoacrylate reductase, encoded by contig00001_431.
- 3-Aminoacrylate + H2O + H+ → Malonate semialdehyde + Ammonium in the cytosol. 3-aminoacrylate hydrolase (EC 3.5.1.-), encoded by contig00002_554.
- 5-Phospho-alpha-D-ribose 1-diphosphate + Uracil → Diphosphate + UMP in the cytosol. Uracil phosphoribosyltransferase (EC 2.4.2.9), encoded by contig00003_341 or contig00004_47.
- H2O + UMP → Phosphate + Uridine in the cytosol. 5'-nucleotidase (UMP) (EC 3.1.3.5), encoded by contig00003_677.
- ATP + UMP ⇌ ADP + UDP in the cytosol. UMP kinase (EC 2.7.4.14, 2.7.4.22, 2.7.4.4), no gene assigned.
- AMP + GTP ⇌ ADP + GDP in the cytosol. Adentylate kinase (GTP) (EC 2.7.4.10, 2.7.4.4), no gene assigned.
- ATP → CAMP + Diphosphate in the cytosol. Adenylate cyclase (EC 4.6.1.1), no gene assigned.
- CAMP + H2O → AMP + H+ in the cytosol. 3',5'-cyclic-nucleotide phosphodiesterase (EC 3.1.4.17, 3.1.4.53), encoded by contig00001_579 or contig00002_936.
- ADPribose + H2O → AMP + 2 H+ + Alpha-D-Ribose 5-phosphate in the cytosol. ADPribose diphosphatase (EC 3.6.1.13), encoded by contig00002_477 or contig00003_705 or contig00003_8.
- Adenine + 5-Phospho-alpha-D-ribose 1-diphosphate → AMP + Diphosphate in the cytosol. Adenine phosphoribosyltransferase (EC 2.4.2.7, 2.4.2.8), encoded by contig00002_357.
- 2 ATP + H+ → P1,P4-Bis(5'-adenosyl) tetraphosphate + Diphosphate in the cytosol. Ap4A synthetase (EC 2.7.7), encoded by contig00002_187.
- P1,P4-Bis(5'-adenosyl) tetraphosphate + H2O → 2 ADP + 2 H+ in the cytosol. Ap4A hydrolase (EC 3.6.1.41), encoded by contig00003_375.
- ATP + H2O + H+ → ITP + Ammonium in the cytosol. ATP amine hydrolysis (spontaneous) (EC 3.5.4.17, 3.5.4.18), spontaneous (no gene).
- H2O + ITP → H+ + IDP + Phosphate in the cytosol. Nucleoside-triphosphatase (ITP) (EC 3.6.1.5), encoded by contig00001_254.
- H2O + ITP → H+ + IMP + Diphosphate in the cytosol. Nucleoside triphosphate pyrophosphorylase (itp) (EC 3.6.1.-, 3.6.1.8, 3.6.1.9), encoded by contig00003_776 or contig00005_104.
- Cytosine + H2O + H+ → Ammonium + Uracil in the cytosol. Cytosine deaminase (EC 3.5.4.1), encoded by contig00001_276 or contig00004_48.
- ATP + CMP ⇌ ADP + CDP in the cytosol. Cytidylate kinase (CMP) (EC 2.7.4.14, 2.7.4.25), no gene assigned.
- ATP + CDP ⇌ ADP + CTP in the cytosol. Nucleoside-diphosphate kinase (ATP:CDP) (EC 2.7.4.6), encoded by contig00003_496.
- CTP + H2O → CDP + H+ + Phosphate in the cytosol. Nucleoside-triphosphatase (CTP) (EC 3.6.1.15, 3.6.1.5), encoded by contig00001_254.
- CDP + Reduced thioredoxin → DCDP + H2O + Oxidized thioredoxin in the cytosol. Ribonucleoside-diphosphate reductase (CDP) (EC 1.17.4.1), encoded by contig00002_501 or contig00004_383.
- ATP + DCDP ⇌ ADP + DCTP in the cytosol. Nucleoside-diphosphate kinase (ATP:dCDP) (EC 2.7.4.6), encoded by contig00003_496.
- DCTP + H2O + H+ → DUTP + Ammonium in the cytosol. DCTP deaminase (EC 3.5.4.13), encoded by contig00004_149.
- DUTP + H2O → DUMP + H+ + Diphosphate in the cytosol. DUTP diphosphatase (EC 3.6.1.-, 3.6.1.23, 3.6.1.9), encoded by contig00003_393 or contig00005_104.
- DUMP + H2O → Deoxyuridine + Phosphate in the cytosol. 5'-nucleotidase (dUMP) (EC 3.1.3.5, 3.1.3.89), encoded by contig00003_677.
- ATP + Deoxyuridine → ADP + DUMP + H+ in the cytosol. Deoxyuridine kinase (ATP:Deoxyuridine) (EC 2.7.1.145, 2.7.1.21), encoded by contig00004_416 or contig00006_145.
- DUMP + 5,10-Methylenetetrahydrofolate → 7,8-Dihydrofolate + DTMP in the cytosol. Thymidylate synthase (EC 2.1.1.45), encoded by contig00001_60.
- ATP + DTMP ⇌ ADP + DTDP in the cytosol. DTMP kinase (EC 2.7.4.12, 2.7.4.13, 2.7.4.9), encoded by contig00004_432.
- ATP + DTDP ⇌ ADP + DTTP in the cytosol. Nucleoside-diphosphate kinase (ATP:dTDP) (EC 2.7.4.6), encoded by contig00003_496.
- DTTP + H2O → DTMP + H+ + Diphosphate in the cytosol. Nucleoside triphosphate pyrophosphorylase (dttp) (EC 3.6.1.19, 3.6.1.9), encoded by contig00005_104.
- DTMP + H2O → Phosphate + Thymidine in the cytosol. 5'-nucleotidase (dTMP) (EC 3.1.3.35, 3.1.3.5, 3.1.3.89), encoded by contig00003_677.
- ATP + Thymidine → ADP + DTMP + H+ in the cytosol. Thymidine kinase (ATP:thymidine) (EC 2.7.1.145, 2.7.1.21), encoded by contig00004_416 or contig00006_145.
- ATP + DUDP ⇌ ADP + DUTP in the cytosol. Nucleoside-diphosphate kinase (ATP:dUDP) (EC 2.7.4.6), encoded by contig00003_496.
- DCTP + H2O → DCMP + H+ + Diphosphate in the cytosol. Nucleoside triphosphate pyrophosphorylase (dctp) (EC 3.6.1.12, 3.6.1.65, 3.6.1.9), encoded by contig00001_236 or contig00005_104.
- DCMP + H2O → Deoxycytidine + Phosphate in the cytosol. 5'-nucleotidase (dCMP) (EC 3.1.3.5, 3.1.3.89), encoded by contig00003_677.
- Deoxycytidine + H2O + H+ → Deoxyuridine + Ammonium in the cytosol. Deoxycytidine deaminase (EC 3.5.4.5), no gene assigned.
- CDP + Glutaredoxin (reduced) → DCDP + Glutaredoxin (oxidized) + H2O in the cytosol. Ribonucleoside-diphosphate reductase (CDP) (glutaredoxin), encoded by contig00005_20 and contig00005_21.
- CTP + H2O → CMP + H+ + Diphosphate in the cytosol. Nucleoside triphosphate pyrophosphorylase (ctp) (EC 3.6.1.65, 3.6.1.8, 3.6.1.9), encoded by contig00001_236 or contig00005_104.
- 2 GTP → Cyclic diguanosine monophosphate + 2 Diphosphate in the cytosol. Diguanylate cyclase, encoded by contig00001_579 or contig00002_374 or contig00002_628 or contig00003_180 or contig00003_482 or contig00004_362 or contig00004_371 or contig00006_45.
- GTP + H2O + H+ → Ammonium + XTP in the cytosol. GTP amine hydrolysis (spontaneous), spontaneous (no gene).
- H2O + XTP → H+ + Diphosphate + Xanthosine 5'-phosphate in the cytosol. Nucleoside triphosphate pyrophosphorylase (xtp) (EC 3.6.1.-, 3.6.1.66), encoded by contig00003_776.
- H2O + Xanthosine 5'-phosphate → Phosphate + Xanthosine in the cytosol. 5'-nucleotidase (XMP) (EC 3.1.3.5), encoded by contig00003_677.
- H2O + Xanthosine → D-Ribose + Xanthine in the cytosol. Xanthosine hydrolase (EC 3.2.2.1), no gene assigned.
- H2O + Inosine → Hypoxanthine + D-Ribose in the cytosol. Inosine hydrolase (EC 3.2.2.1, 3.2.2.2, 3.2.2.8), no gene assigned.
- 5-Phosphoguanylyl(3->5)guanosine + H2O → 2 GMP + H+ in the cytosol. Linear diguanylate phosphodiesterase, no gene assigned.
- ATP + GDP ⇌ ADP + GTP in the cytosol. Nucleoside-diphosphate kinase (ATP:GDP) (EC 2.7.4.6), encoded by contig00003_496.
- ATP + UDP ⇌ ADP + UTP in the cytosol. Nucleoside-diphosphate kinase (ATP:UDP) (EC 2.7.4.6), encoded by contig00003_496.
- H2O + UTP → H+ + Diphosphate + UMP in the cytosol. Nucleoside triphosphate pyrophosphorylase (utp) (EC 3.6.1.8, 3.6.1.9), encoded by contig00005_104.
- CMP + H2O → Cytidine + Phosphate in the cytosol. 5'-nucleotidase (CMP) (EC 3.1.3.5, 3.1.3.91), encoded by contig00003_677.
- AMP + H2O → Adenosine + Phosphate in the cytosol. 5'-nucleotidase (AMP) (EC 3.1.3.5), encoded by contig00003_677.
- Adenosine + ATP → ADP + AMP + H+ in the cytosol. Adenosine kinase (EC 2.7.1.20, 2.7.1.74), no gene assigned.
- GTP + H2O → GDP + H+ + Phosphate in the cytosol. Nucleoside-triphosphatase (GTP) (EC 3.6.1.15, 3.6.1.5, 3.6.5.1, 3.6.5.2, 3.6.5.3, 3.6.5.4, 3.6.5.5, 3.6.5.6), encoded by contig00001_254.
- GTP + H2O → GMP + H+ + Diphosphate in the cytosol. Nucleoside triphosphate pyrophosphorylase (gtp) (EC 3.6.1.-, 3.6.1.8, 3.6.1.9), encoded by contig00003_705 or contig00005_104.
- ATP + H2O → AMP + H+ + Diphosphate in the cytosol. Nucleoside triphosphate pyrophosphorylase (atp) (EC 3.6.1.8, 3.6.1.9), encoded by contig00005_104.
- ADP + Reduced thioredoxin → DADP + H2O + Oxidized thioredoxin in the cytosol. Ribonucleoside-diphosphate reductase (ADP) (EC 1.17.4.1), encoded by contig00002_501 or contig00004_383.
- ATP + DADP ⇌ ADP + DATP in the cytosol. Nucleoside-diphosphate kinase (ATP:dADP) (EC 2.7.4.6), encoded by contig00003_496.
- DATP + H2O + H+ → DITP(4-) + Ammonium in the cytosol. DATP amine hydrolysis (spontaneous), spontaneous (no gene).
- DITP(4-) + H2O → DIMP C10H12N4O7P + H+ + Diphosphate in the cytosol. Nucleoside triphosphate pyrophosphorylase (ditp) (EC 3.6.1.-, 3.6.1.66), encoded by contig00003_776 or contig00005_104.
- DIMP C10H12N4O7P + H2O → Deoxyinosine + Phosphate in the cytosol. 5'-nucleotidase (dIMP), no gene assigned.
- DATP + H2O → DAMP + H+ + Diphosphate in the cytosol. Nucleoside triphosphate pyrophosphorylase (datp) (EC 3.6.1.19, 3.6.1.9), encoded by contig00005_104.
- DAMP + H2O → Deoxyadenosine + Phosphate in the cytosol. 5'-nucleotidase (dAMP) (EC 3.1.3.5, 3.1.3.89), encoded by contig00003_677.
- ADP + Glutaredoxin (reduced) → DADP + Glutaredoxin (oxidized) + H2O in the cytosol. Ribonucleoside-diphosphate reductase (ADP) (glutaredoxin), encoded by contig00005_20 and contig00005_21.
- GDP + Reduced thioredoxin → DGDP + H2O + Oxidized thioredoxin in the cytosol. Ribonucleoside-diphosphate reductase (GDP) (EC 1.17.4.1), encoded by contig00002_501 or contig00004_383.
- ATP + DGDP ⇌ ADP + DGTP in the cytosol. Nucleoside-diphosphate kinase (ATP:dGDP) (EC 2.7.4.6), encoded by contig00003_496.
- DGTP + H2O → DGMP + H+ + Diphosphate in the cytosol. Nucleoside triphosphate pyrophosphorylase (dgtp) (EC 3.6.1.-, 3.6.1.19, 3.6.1.9), encoded by contig00003_705 or contig00005_104.
- DGMP + H2O → Deoxyguanosine + Phosphate in the cytosol. 5'-nucleotidase (dGMP) (EC 3.1.3.5, 3.1.3.89), encoded by contig00003_677.
- GDP + Glutaredoxin (reduced) → DGDP + Glutaredoxin (oxidized) + H2O in the cytosol. Ribonucleoside-diphosphate reductase (GDP) (glutaredoxin), encoded by contig00005_20 and contig00005_21.
- Reduced thioredoxin + UDP → DUDP + H2O + Oxidized thioredoxin in the cytosol. Ribonucleoside-diphosphate reductase (UDP) (EC 1.17.4.1), encoded by contig00002_501 or contig00004_383.
- Glutaredoxin (reduced) + UDP → DUDP + Glutaredoxin (oxidized) + H2O in the cytosol. Ribonucleoside-diphosphate reductase (UDP) (glutaredoxin), encoded by contig00005_20 and contig00005_21.
- ATP + H+ + Nicotinate D-ribonucleotide ⇌ Deamino-NAD+ + Diphosphate in the cytosol. Nicotinate-nucleotide adenylyltransferase (EC 2.7.7.1, 2.7.7.18), no gene assigned.

Genes: contig00003_677, contig00002_554, contig00004_209, contig00002_477, contig00003_705, contig00003_8, contig00002_357, contig00003_375, contig00002_187, contig00001_276, contig00004_48, contig00004_149, contig00001_579, contig00002_374, contig00002_628, contig00003_180, contig00003_482, contig00004_362, contig00004_371, contig00006_45, contig00004_432, contig00004_416, contig00006_145, contig00003_393, contig00005_104, contig00002_199, contig00002_337, contig00002_341, contig00003_496, contig00001_254, contig00003_776, contig00001_236, contig00002_936, contig00001_431, contig00002_1025, contig00002_501, contig00004_383, contig00005_20, contig00005_21, contig00001_60, contig00003_341, contig00004_47